Sphingolipid metabolism in Mycobacterium smegmatis (strain ATCC 700084 / mc(2)155)
Subsystem of Path2Models BMID000000142492, a genome-scale metabolic model of Mycobacterium smegmatis (strain ATCC 700084 / mc(2)155). It holds 2 reactions and 3 genes.
The model assigns no subsystems; reactions are grouped by the KEGG pathway of their KEGG reaction, so a group may be only a fragment of its pathway. Arrows are two-way because the pipeline did not curate directions.

1. Digalactosylceramide galactohydrolase, EC 3.2.1.22
   H2O + lactosyl-N-acylsphingosine ⇌ D-galactosyl-N-acylsphingosine + D-galactopyranose  (intracellular)
   Genes: MSMEI_0501
   KEGG R04019, R06094

2. Sulfatide sulfohydrolase, EC 3.1.6.1, 3.1.6.8
   2 H(+) + D-galactosyl-N-acylsphingosine + sulfate ⇌ galactosylceramide sulfate + H2O  (intracellular)
   Genes: MSMEI_1194 or MSMEI_1416
   KEGG R04856, R06280

Genes: MSMEI_0501, MSMEI_1194, MSMEI_1416